Vitamin B6 metabolism in Enterococcus faecium E1071
Subsystem of AGORA2 Enterococcus faecium E1071, a genome-scale metabolic model of Enterococcus faecium E1071, version 2.01. It holds 4 reactions and 5 genes.

reaction | equation | compartment | EC | gene rule | PMID
E4PD: Erythrose 4-phosphate dehydrogenase | D-Erythrose 4-phosphate + Water + Nicotinamide adenine dinucleotide ⇌ 4-Phospho-D-erythronate + 2 proton + Nicotinamide adenine dinucleotide - reduced | cytosol | 1.2.1.72 | 535205.4.1475.peg or 535205.4.2126.peg | -
PERD: Erythronate 4-phosphate (4per) dehydrogenase | 4-Phospho-D-erythronate + Nicotinamide adenine dinucleotide ⇌ proton + Nicotinamide adenine dinucleotide - reduced + 2-Oxo-3-hydroxy-4-phosphobutanoate | cytosol | 1.1.1.290 | 535205.4.1893_4.peg or 535205.4.447_4.peg | -
PLPS: Pyridoxine biosynthesis glutamine amidotransferase | Glyceraldehyde 3-phosphate + L-glutamine + D-ribulose 5-phosphate(2-) → L-glutamate + 3 Water + proton + hydrogenphosphate + Pyridoxal 5-phosphate | cytosol | 2.4.2.- | - | -
PYDXK: Pyridoxal Kinase | ATP + Pyridoxal → ADP + proton + Pyridoxal 5-phosphate | cytosol | 2.7.1.35 | 535205.4.2217_12.peg | -